One subsystem of CS_bin_15_pep (JianfengLiu1/Biohydrogen_GEMs_iMeta), a genome-scale metabolic model of an organism or community that the file does not name: 36 reactions and 4 genes.
The model file names no subsystems; reactions are grouped by the subsystem or pathway that their identifiers have in BiGG, VMH, KEGG or MetaCyc, so a group may be only a fragment of its pathway.

reaction | equation | compartment | EC | gene rule | PMID
2-acyl-glycerophospho-ethanolamine acyltransferase (n-C12:0) | 2-Acyl-sn-glycero-3-phosphoethanolamine (n-C12:0) + ATP + Dodecanoate (n-C12:0) -> AMP + Phosphatidylethanolamine (didodecanoyl, n-C12:0) + Diphosphate | cytosol | - | CS_bin_15_GM001895 | -
2-acyl-glycerophospho-ethanolamine acyltransferase (n-C14:0) | 2-Acyl-sn-glycero-3-phosphoethanolamine (n-C14:0) + ATP + Tetradecanoate (n-C14:0) -> AMP + Phosphatidylethanolamine (ditetradecanoyl, n-C14:0) + Diphosphate | cytosol | - | CS_bin_15_GM001895 | -
2-acyl-glycerophospho-ethanolamine acyltransferase (n-C14:1) | 2-Acyl-sn-glycero-3-phosphoethanolamine (n-C14:1) + ATP + Tetradecenoate (n-C14:1) -> AMP + Phosphatidylethanolamine (ditetradec-7-enoyl, n-C14:1) + Diphosphate | cytosol | - | CS_bin_15_GM001895 | -
2-acyl-glycerophospho-ethanolamine acyltransferase (n-C16:0) | 2-Acyl-sn-glycero-3-phosphoethanolamine (n-C16:0) + ATP + Hexadecanoate (n-C16:0) -> AMP + Phosphatidylethanolamine (dihexadecanoyl, n-C16:0) + Diphosphate | cytosol | 2.3.1.40 | CS_bin_15_GM001895 | -
2-acyl-glycerophospho-ethanolamine acyltransferase (n-C16:1) | 2-Acyl-sn-glycero-3-phosphoethanolamine (n-C16:1) + ATP + Hexadecenoate (n-C16:1) -> AMP + Phosphatidylethanolamine (dihexadec-9enoyl, n-C16:1) + Diphosphate | cytosol | - | CS_bin_15_GM001895 | -
2-acyl-glycerophospho-ethanolamine acyltransferase (n-C18:0) | 2-Acyl-sn-glycero-3-phosphoethanolamine (n-C18:0) + ATP + Octadecanoate (n-C18:0) -> AMP + Phosphatidylethanolamine (dioctadecanoyl, n-C18:0) + Diphosphate | cytosol | 2.3.1.40 | CS_bin_15_GM001895 | -
2-acyl-glycerophospho-ethanolamine acyltransferase (n-C18:1) | 2-Acyl-sn-glycero-3-phosphoethanolamine (n-C18:1) + ATP + Octadecenoate (n-C18:1) -> AMP + Phosphatidylethanolamine (dioctadec-11-enoyl, n-C18:1) + Diphosphate | cytosol | - | CS_bin_15_GM001895 | -
2-acyl-glycerophospho-glycerol acyltransferase (n-C12:0) | 2-Acyl-sn-glycero-3-phosphoglycerol (n-C12:0) + ATP + Dodecanoate (n-C12:0) -> AMP + Phosphatidylglycerol (didodecanoyl, n-C12:0) + Diphosphate | cytosol | - | CS_bin_15_GM001895 | -
2-acyl-glycerophospho-glycerol acyltransferase (n-C14:0) | 2-Acyl-sn-glycero-3-phosphoglycerol (n-C14:0) + ATP + Tetradecanoate (n-C14:0) -> AMP + Phosphatidylglycerol (ditetradecanoyl, n-C14:0) + Diphosphate | cytosol | - | CS_bin_15_GM001895 | -
2-acyl-glycerophospho-glycerol acyltransferase (n-C14:1) | 2-Acyl-sn-glycero-3-phosphoglycerol (n-C14:1) + ATP + Tetradecenoate (n-C14:1) -> AMP + Phosphatidylglycerol (ditetradec-7-enoyl, n-C14:1) + Diphosphate | cytosol | - | CS_bin_15_GM001895 | -
2-acyl-glycerophospho-glycerol acyltransferase (n-C16:0) | 2-Acyl-sn-glycero-3-phosphoglycerol (n-C16:0) + ATP + Hexadecanoate (n-C16:0) -> AMP + Phosphatidylglycerol (dihexadecanoyl, n-C16:0) + Diphosphate | cytosol | - | CS_bin_15_GM001895 | -
2-acyl-glycerophospho-glycerol acyltransferase (n-C16:1) | 2-Acyl-sn-glycero-3-phosphoglycerol (n-C16:1) + ATP + Hexadecenoate (n-C16:1) -> AMP + Phosphatidylglycerol (dihexadec-9-enoyl, n-C16:1) + Diphosphate | cytosol | - | CS_bin_15_GM001895 | -
2-acyl-glycerophospho-glycerol acyltransferase (n-C18:0) | 2-Acyl-sn-glycero-3-phosphoglycerol (n-C18:0) + ATP + Octadecanoate (n-C18:0) -> AMP + Phosphatidylglycerol (dioctadecanoyl, n-C18:0) + Diphosphate | cytosol | - | CS_bin_15_GM001895 | -
2-acyl-glycerophospho-glycerol acyltransferase (n-C18:1) | 2-Acyl-sn-glycero-3-phosphoglycerol (n-C18:1) + ATP + Octadecenoate (n-C18:1) -> AMP + Phosphatidylglycerol (dioctadec-11-enoyl, n-C18:1) + Diphosphate | cytosol | - | CS_bin_15_GM001895 | -
Diacylglycerol kinase (n-C14:0) | 1,2-Diacyl-sn-glycerol (ditetradecanoyl, n-C14:0) + ATP -> ADP + H+ + 1,2-ditetradecanoyl-sn-glycerol 3-phosphate | cytosol | - | - | -
CDP-diacylglycerol synthetase (n-C14:0) | CTP + H+ + 1,2-ditetradecanoyl-sn-glycerol 3-phosphate -> CDP-1,2-ditetradecanoylglycerol + Diphosphate | cytosol | 2.7.7.41 | CS_bin_15_GM000471 or CS_bin_15_GM001828 | -
Phosphatidylglycerol synthase (n-C14:0) | CDP-1,2-ditetradecanoylglycerol + Glycerol 3-phosphate -> CMP + H+ + Phosphatidylglycerophosphate (ditetradecanoyl, n-C14:0) | cytosol | - | - | -
Glycerol 3 phosphate dehydrogenase  NAD | Dihydroxyacetone phosphate + H+ + Nicotinamide adenine dinucleotide - reduced <-> Glycerol 3-phosphate + Nicotinamide adenine dinucleotide | cytosol | 1.1.1.8, 1.1.1.94 | CS_bin_15_GM001054 | -
Phosphatidylglycerol phosphate phosphatase (periplasm, n-C14:0) | H2O + Phosphatidylglycerophosphate (ditetradecanoyl, n-C14:0) -> Phosphatidylglycerol (ditetradecanoyl, n-C14:0) + Phosphate | periplasm | - | - | -
Cardiolipin synthase (periplasmic, n-C14:0) | 2 Phosphatidylglycerol (ditetradecanoyl, n-C14:0) <-> Cardiolipin (tetratetradecanoyl, n-C14:0) + Glycerol | periplasm | - | - | -
Cardiolipin hydrolase (periplasm, n-C14:0) | Cardiolipin (tetratetradecanoyl, n-C14:0) + H2O -> H+ + 1,2-ditetradecanoyl-sn-glycerol 3-phosphate + Phosphatidylglycerol (ditetradecanoyl, n-C14:0) | periplasm | - | - | -
Phosphatidate phosphatase (periplasmic, n-C14:0) | H2O + 1,2-ditetradecanoyl-sn-glycerol 3-phosphate -> 1,2-Diacyl-sn-glycerol (ditetradecanoyl, n-C14:0) + Phosphate | periplasm | - | - | -
Phospholipase A1 (phosphatidylglycerol, n-C14:0) (periplasm) | H2O + Phosphatidylglycerol (ditetradecanoyl, n-C14:0) -> 2-Acyl-sn-glycero-3-phosphoglycerol (n-C14:0) + H+ + Tetradecanoate (n-C14:0) | periplasm | - | - | -
Phospholipase A1 (phosphatidylethanolamine, n-C12:0) (periplasm) | H2O + Phosphatidylethanolamine (didodecanoyl, n-C12:0) -> 2-Acyl-sn-glycero-3-phosphoethanolamine (n-C12:0) + Dodecanoate (n-C12:0) + H+ | periplasm | - | - | -
Phospholipase A1 (phosphatidylethanolamine, n-C14:0) (periplasm) | H2O + Phosphatidylethanolamine (ditetradecanoyl, n-C14:0) -> 2-Acyl-sn-glycero-3-phosphoethanolamine (n-C14:0) + H+ + Tetradecanoate (n-C14:0) | periplasm | - | - | -
Phospholipase A1 (phosphatidylethanolamine, n-C14:1) (periplasm) | H2O + Phosphatidylethanolamine (ditetradec-7-enoyl, n-C14:1) -> 2-Acyl-sn-glycero-3-phosphoethanolamine (n-C14:1) + H+ + Tetradecenoate (n-C14:1) | periplasm | - | - | -
Phospholipase A1 (phosphatidylethanolamine, n-C16:0) (periplasm) | H2O + Phosphatidylethanolamine (dihexadecanoyl, n-C16:0) -> 2-Acyl-sn-glycero-3-phosphoethanolamine (n-C16:0) + H+ + Hexadecanoate (n-C16:0) | periplasm | 3.1.1.32 | - | -
Phospholipase A1 (phosphatidylethanolamine, n-C16:1) (periplasm) | H2O + Phosphatidylethanolamine (dihexadec-9enoyl, n-C16:1) -> 2-Acyl-sn-glycero-3-phosphoethanolamine (n-C16:1) + H+ + Hexadecenoate (n-C16:1) | periplasm | - | - | -
Phospholipase A1 (phosphatidylethanolamine, n-C18:0) (periplasm) | H2O + Phosphatidylethanolamine (dioctadecanoyl, n-C18:0) -> 2-Acyl-sn-glycero-3-phosphoethanolamine (n-C18:0) + H+ + Octadecanoate (n-C18:0) | periplasm | 3.1.1.32 | - | -
Phospholipase A1 (phosphatidylethanolamine, n-C18:1) (periplasm) | H2O + Phosphatidylethanolamine (dioctadec-11-enoyl, n-C18:1) -> 2-Acyl-sn-glycero-3-phosphoethanolamine (n-C18:1) + H+ + Octadecenoate (n-C18:1) | periplasm | - | - | -
Phospholipase A1 (phosphatidylglycerol, n-C12:0) (periplasm) | H2O + Phosphatidylglycerol (didodecanoyl, n-C12:0) -> 2-Acyl-sn-glycero-3-phosphoglycerol (n-C12:0) + Dodecanoate (n-C12:0) + H+ | periplasm | - | - | -
Phospholipase A1 (phosphatidylglycerol, n-C14:1) (periplasm) | H2O + Phosphatidylglycerol (ditetradec-7-enoyl, n-C14:1) -> 2-Acyl-sn-glycero-3-phosphoglycerol (n-C14:1) + H+ + Tetradecenoate (n-C14:1) | periplasm | - | - | -
Phospholipase A1 (phosphatidylglycerol, n-C16:0) (periplasm) | H2O + Phosphatidylglycerol (dihexadecanoyl, n-C16:0) -> 2-Acyl-sn-glycero-3-phosphoglycerol (n-C16:0) + H+ + Hexadecanoate (n-C16:0) | periplasm | - | - | -
Phospholipase A1 (phosphatidylglycerol, n-C16:1) (periplasm) | H2O + Phosphatidylglycerol (dihexadec-9-enoyl, n-C16:1) -> 2-Acyl-sn-glycero-3-phosphoglycerol (n-C16:1) + H+ + Hexadecenoate (n-C16:1) | periplasm | - | - | -
Phospholipase A1 (phosphatidylglycerol, n-C18:0) (periplasm) | H2O + Phosphatidylglycerol (dioctadecanoyl, n-C18:0) -> 2-Acyl-sn-glycero-3-phosphoglycerol (n-C18:0) + H+ + Octadecanoate (n-C18:0) | periplasm | - | - | -
Phospholipase A1 (phosphatidylglycerol, n-C18:1) (periplasm) | H2O + Phosphatidylglycerol (dioctadec-11-enoyl, n-C18:1) -> 2-Acyl-sn-glycero-3-phosphoglycerol (n-C18:1) + H+ + Octadecenoate (n-C18:1) | periplasm | - | - | -

Genes: CS_bin_15_GM001895, CS_bin_15_GM000471, CS_bin_15_GM001828, CS_bin_15_GM001054

Subsystem: Glycerophospholipid metabolism